pentose phosphate pathway (non-oxidative branch) in Fusobacterium mortiferum ATCC 9817
Subsystem of Generated by homology with MetaCyc database (JunGeng/Microbiota-D3), a genome-scale metabolic model of Fusobacterium mortiferum ATCC 9817. It holds 4 reactions and 4 genes.

1. transketolase;D-fructose 6-phosphate:D-glyceraldehyde-3-phosphate glycolaldehydetransferase, EC 2.2.1.1
   D-erythrose 4-phosphate + D-xylulose 5-phosphate <-> beta-D-fructofuranose 6-phosphate + D-glyceraldehyde 3-phosphate  (system)
   Genes: C4N19_RS03750 [WP_005883291.1] or C4N19_RS05795 [WP_005883975.1]

2. transketolase;sedoheptulose-7-phosphate:D-glyceraldehyde-3-phosphate glycoaldehyde transferase, EC 2.2.1.1
   Sedoheptulose7-phosphate + D-glyceraldehyde 3-phosphate <-> ribose-5-phosphate + D-xylulose 5-phosphate  (system)
   Genes: C4N19_RS03750 [WP_005883291.1] or C4N19_RS05795 [WP_005883975.1]

3. ribose-5-phosphate isomerase;ribose-5-phosphate isomerase A;ribose 5-phosphate isomerase, EC 5.3.1.6
   ribose-5-phosphate <-> D-ribulose 5-phosphate  (system)
   Genes: rpiB [WP_005884890.1]

4. ribulose-phosphate 3-epimerase;ribulose phosphate 3-epimerase;pentose-5-phosphate 3-epimerase, EC 5.1.3.1
   D-ribulose 5-phosphate <-> D-xylulose 5-phosphate  (system)
   Genes: rpe [WP_005887235.1]